AGORA2 Escherichia coli KTE76: Pentose and glucuronate interconversions
Organism: Escherichia coli KTE76
30 reactions and 51 genes.

- 2-Dehydro-3-deoxy-L-pentonate <=> glycolaldehyde + Pyruvate in the cytosol. 2-dehydro-3-deoxy-D-pentonate aldolase, encoded by WP_001551913.1.
- 2-Dehydro-3-deoxy-D-fuconate <=> (R)-lactaldehyde + Pyruvate in the cytosol. 2-Dehydro-3-deoxy-D-fuconate glycolaldehyde, encoded by WP_001551913.1.
- H+ + (R)-lactaldehyde + NADH <=> (R)-propane-1,2-diol + NAD+ in the cytosol. lacaldehyde reductase (R-propane-1,2-diol forming) (EC 1.1.1.77), encoded by WP_000013588.1 or A1UO_RS10545.
- D-ribulose 5-phosphate(2-) <=> D-Arabinose 5-phosphate in the cytosol. arabinose-5-phosphate isomerase (EC 5.3.1.13), encoded by (A1UO_RS09290 or A1UO_RS07885) or A1UO_RS10330.
- D-Arabinose + ATP <=> ADP + D-Arabinose 5-phosphate + H+ in the cytosol. ATP:D-arabinose 5-phosphotransferase, encoded by A1UO_RS05360.
- D-Altronate => 2-Dehydro-3-deoxy-D-gluconate + H2O in the cytosol. altronate hydrolase (EC 4.2.1.7), encoded by A1UO_RS08375.
- 2-Dehydro-3-deoxy-D-gluconate + ATP => 2-Dehydro-3-deoxy-D-gluconate 6-phosphate + ADP + H+ in the cytosol. 2-dehydro-3-deoxygluconokinase (EC 2.7.1.178, 2.7.1.45), encoded by A1UO_RS06300.
- 2-Dehydro-3-deoxy-D-gluconate + NAD+ <=> 2,5-Diketo-3-deoxy-D-gluconate + H+ + NADH in the cytosol. 2-deoxy-D-gluconate 3-dehydrogenase, encoded by WP_000603518.1 or A1UO_RS01980 or A1UO_RS10335.
- L-arabinose <=> L-Ribulose in the cytosol. L-arabinose isomerase (EC 5.3.1.4), encoded by (WP_000151750.1 or A1UO_RS00695) or (A1UO_RS14195 or WP_001170677.1 or A1UO_RS16405).
- 2-Deoxy-D-gluconate + NAD+ <=> 3-Dehydro-2-deoxy-D-gluconate + H+ + NADH in the cytosol. 2-deoxy-D-gluconate 3-dehydrogenase, encoded by A1UO_RS10335 or WP_000603518.1 or A1UO_RS01980.
- D-ribose <=> D-ribulose in the cytosol. D ribose aldose ketose isomerase, encoded by A1UO_RS18115.
- L-Galactono-1,4-lactone + O2 <=> L-ascorbate + Hydrogen peroxide + H+ in the cytosol. L-Galactono-1,4-lactone:oxygen 3-oxidoreductase, encoded by WP_000853964.1.
- D-gluconate + NAD+ <=> 5-Dehydro-D-gluconate + H+ + NADH in the cytosol. D-Gluconate:NAD+ 5-oxidoreductase, encoded by WP_000998698.1 or WP_000345753.1.
- gamma-D-Galactonolactone + H2O <=> D-Galactonate + H+ in the cytosol. D-Galactono-1,4-lactone hydroxyacylhydrolase, encoded by WP_000635534.1.
- ATP + D-Galacturonate <=> ADP + D-Galacturonate 1-phosphate in the cytosol. ATP:D-galacturonate 1-phosphotransferase, encoded by WP_001295424.1.
- D-glucuronate <=> D-Fructuronate in the cytosol. glucuronate isomerase (D-glucuronate) (EC 5.3.1.12), encoded by WP_000187442.1 or A1UO_RS08370.
- D-Mannonate + NAD+ <=> D-Fructuronate + H+ + NADH in the cytosol. Mannonate oxidoreductase (EC 1.1.1.57), encoded by WP_001091917.1 or A1UO_RS01715 or WP_000208180.1 or A1UO_RS16580.
- D-Galacturonate <=> D-Tagaturonate in the cytosol. glucuronate isomerase (D-galacturonate) (EC 5.3.1.12), encoded by WP_000187442.1 or A1UO_RS08370.
- D-Altronate + NAD+ <=> H+ + NADH + D-Tagaturonate in the cytosol. tagaturonate reductase (EC 1.1.1.58), encoded by WP_000854633.1 or A1UO_RS16715.
- 3-keto-L-gulonate-6-phosphate + H+ => CO2 + L-Xylulose 5-phosphate in the cytosol. 3-keto-L-gulonate 6-phosphate decarboxylase (EC 4.1.1.85), encoded by A1UO_RS02455.
- L-Ribulose 5-phosphate <=> L-Xylulose 5-phosphate in the cytosol. L-ribulose-5-phosphate 3-epimerase (EC 5.1.3.22, 5.-.-.-), encoded by 1182683.3.3739_38.peg or 1182683.3.4713_37.peg or 1182683.3.4857_38.peg.
- D-Mannonate => 2-Dehydro-3-deoxy-D-gluconate + H2O in the cytosol. D-mannonate hydrolyase (EC 4.2.1.8), encoded by WP_000438582.1 or A1UO_RS01720.
- ATP + D-ribulose 5-phosphate(2-) <=> ADP + H+ + D-Ribulose 1,5-bisphosphate in the cytosol. ATP:D-ribulose-5-phosphate 1-phosphotransferase (EC 2.7.1.19), encoded by WP_001274680.1 or A1UO_RS01085.
- L-Ribulose 5-phosphate <=> D-xylulose 5-phosphate(2-) in the cytosol. L-ribulose-phosphate 4-epimerase (EC 5.1.3.4), encoded by WP_000888651.1 or A1UO_RS00700 or A1UO_RS03970.
- ATP + L-xylulose <=> ADP + H+ + L-Xylulose 1-phosphate in the cytosol. Rhamnulokinase (EC 2.7.1.5), encoded by WP_001550363.1 or A1UO_RS04295.
- UDPglucose <=> H2O + UDP-4-dehydro-6-deoxy-D-glucose in the cytosol. UDP-glucose 4,6-hydro-lyase (UDP-4-dehydro-6-deoxy-D-glucose-forming), encoded by WP_000438582.1 or A1UO_RS01720.
- H2O + 2 NAD+ + UDPglucose <=> 3 H+ + 2 NADH + UDP-D-glucuronate in the cytosol. UDPglucoseNAD+ oxidoreductase (EC 1.1.1.22), encoded by WP_001563936.1 or A1UO_RS14280.
- aldehydo-D-xylose <=> D-xylulose in the cytosol. xylose isomerase (EC 5.3.1.5), encoded by (WP_001149573.1 or A1UO_RS06105) or (A1UO_RS03590 or WP_000789997.1).
- 3-dehydro-L-gulonate + NADP+ <=> (4R,5S)-4,5,6-trihydroxy-2,3-dioxohexanoate + H+ + NADPH in the cytosol. 3-Dehydro-L-gulonate:NAD+ 2-oxidoreductase (EC 1.1.1.130), encoded by A1UO_RS06055 or A1UO_RS06055.
- (4R,5S)-4,5,6-trihydroxy-2,3-dioxohexanoate + H+ + NADH => 3-dehydro-L-gulonate + NAD+ in the cytosol. 2,3 dioxo-L-gulonate reductase (EC 1.1.1.-), encoded by A1UO_RS06055 or A1UO_RS06055.